Histidine metabolism in Staphylococcus aureus M0288
Subsystem of AGORA2 Staphylococcus aureus M0288, a genome-scale metabolic model of Staphylococcus aureus M0288, version 2.01. It holds 17 reactions and 16 genes.

- ATP + 5-Phospho-alpha-D-ribose 1-diphosphate → Diphosphate + 1-(5-Phosphoribosyl)-ATP in the cytosol. ATP phosphoribosyltransferase (EC 2.4.2.17), encoded by 1224927.3.2207_2.peg.
- H2O + 1-(5-Phosphoribosyl)-ATP → H+ + Diphosphate + 1-(5-Phosphoribosyl)-AMP in the cytosol. phosphoribosyl-ATP pyrophosphatase (EC 3.6.1.31), encoded by 1224927.3.2199_5_4.peg.
- H2O + 1-(5-Phosphoribosyl)-AMP → 1-(5-Phosphoribosyl)-5-[(5-phosphoribosylamino)methylideneamino]imidazole-4-carboxamide in the cytosol. phosphoribosyl-AMP cyclohydrolase (EC 3.5.4.19), encoded by 1224927.3.2199_5_4.peg.
- 1-(5-Phosphoribosyl)-5-[(5-phosphoribosylamino)methylideneamino]imidazole-4-carboxamide ⇌ 5-[(5-phospho-1-deoxyribulos-1-ylamino)methylideneamino]-1-(5-phosphoribosyl)imidazole-4-carboxamide in the cytosol. 1-(5-phosphoribosyl)-5-[(5-phosphoribosylamino)methylideneamino)imidazole-4-carboxamide isomerase (EC 5.3.1.16), encoded by 1224927.3.2201_6.peg.
- L-glutamine + 5-[(5-phospho-1-deoxyribulos-1-ylamino)methylideneamino]-1-(5-phosphoribosyl)imidazole-4-carboxamide → 5-Amino-1-(5-Phospho-D-ribosyl)imidazole-4-carboxamide + D-erythro-1-(Imidazol-4-yl)glycerol 3-phosphate + L-glutamate + H+ in the cytosol. Imidazole-glycerol-3-phosphate synthase (EC 2.4.2.-), encoded by 1224927.3.2202_7.peg.
- D-erythro-1-(Imidazol-4-yl)glycerol 3-phosphate → H2O + 3-(Imidazol-4-yl)-2-oxopropyl phosphate in the cytosol. imidazoleglycerol-phosphate dehydratase (EC 4.2.1.19), encoded by 1224927.3.2203_8.peg.
- 2-Oxoglutarate + L-Histidinol phosphate ⇌ L-glutamate + 3-(Imidazol-4-yl)-2-oxopropyl phosphate in the cytosol. Histidinol-phosphate aminotransferase (EC 2.6.1.9), encoded by B960_RS15230 and B960_RS05160.
- H2O + L-Histidinol phosphate → L-Histidinol + phosphate in the cytosol. histidinol-phosphatase (EC 3.1.3.15), no gene assigned.
- H2O + L-Histidinol + 2 NAD+ → 3 H+ + L-histidine + 2 NADH in the cytosol. histidinol dehydrogenase (EC 1.1.1.23), encoded by 1224927.3.2205_15.peg.
- L-histidine → Ammonium + Urocanate in the cytosol. Histidase (EC 4.3.1.3), encoded by B960_RS15445.
- H2O + Urocanate → 4-Imidazolone-5-propanoate in the cytosol. Urocanase (EC 4.2.1.49), encoded by B960_RS13535.
- 4-Imidazolone-5-propanoate + H2O → N-Formimidoyl-L-glutamate + H+ in the cytosol. Imidazolonepropionase (EC 3.5.2.7), encoded by B960_RS13530.
- N-Formimidoyl-L-glutamate + H2O + H+ → Formamide + L-glutamate in the cytosol. formimidoylglutamase (EC 3.5.3.8), encoded by B960_RS13550.
- L-Histidinol + NAD+ ⇌ H+ + L-Histidinal + NADH in the cytosol. L-histidinol:NAD+ oxidoreductase, encoded by B960_RS15235.
- H2O + L-Histidinal + NAD+ → 2 H+ + L-histidine + NADH in the cytosol. L-histidinal:NAD+ oxidoreductase, encoded by B960_RS15235.
- H2O + imidazole-4-acetaldehyde + NAD+ → 2 H+ + imidazol-4-ylacetate + NADH in the cytosol. Imidazole Acetaldeyde Dehydrogenase (EC 1.2.1.3), encoded by B960_RS11585 or B960_RS12485.
- H2O + Indole-3-acetamide → indole-3-acetate + Ammonium in the cytosol. iad[c] amidohydrolase (EC 3.5.1.4), encoded by B960_RS12030.

Genes: 1224927.3.2207_2.peg, B960_RS13550, B960_RS15445, 1224927.3.2205_15.peg, B960_RS15235, B960_RS15230, B960_RS05160, 1224927.3.2202_7.peg, 1224927.3.2203_8.peg, B960_RS11585, B960_RS12485, B960_RS12030, B960_RS13530, 1224927.3.2199_5_4.peg, 1224927.3.2201_6.peg, B960_RS13535